One subsystem of GCA_900200035.1 (dienerlab/2026_strain_course), a genome-scale metabolic model of an organism or community that the file does not name: 3 reactions and 12 genes.

1. 2-Methyl-3-oxopropanoate:NAD+ oxidoreductase (CoA-propanoylating), EC 1.2.1.27
   NAD + CoA + 3-Oxo-2-methylpropanoate -> CO2 + NADH + Propionyl-CoA  (cytosol)
   Genes: FZTC01000010_1_132 or FZTC01000010_1_88 or FZTC01000012_1_65 or FZTC01000014_1_76 or FZTC01000015_1_42 or FZTC01000015_1_516 or FZTC01000017_1_115 or FZTC01000019_1_121 or FZTC01000019_1_164 or FZTC01000019_1_171 or FZTC01000019_1_464 or FZTC01000019_1_53

2. 3-Oxopropanoate:NAD+ oxidoreductase (decarboxylating, CoA-acetylating), EC 1.2.1.27
   H2O + NAD + CoA + 3-Oxo-2-methylpropanoate -> H+ + NADH + H2CO3 + Propionyl-CoA  (cytosol)
   Genes: FZTC01000010_1_132 or FZTC01000010_1_88 or FZTC01000012_1_65 or FZTC01000014_1_76 or FZTC01000015_1_42 or FZTC01000015_1_516 or FZTC01000017_1_115 or FZTC01000019_1_121 or FZTC01000019_1_164 or FZTC01000019_1_171 or FZTC01000019_1_464 or FZTC01000019_1_53

3. (S)-Methylmalonate semialdehyde:NAD+ oxidoreductase (CoA-propanoylating), EC 1.2.1.27
   NAD + CoA + (2S)-2-methyl-3-oxopropanoate -> CO2 + NADH + Propionyl-CoA  (cytosol)
   Genes: FZTC01000010_1_132 or FZTC01000010_1_88 or FZTC01000012_1_65 or FZTC01000014_1_76 or FZTC01000015_1_42 or FZTC01000015_1_516 or FZTC01000017_1_115 or FZTC01000019_1_121 or FZTC01000019_1_164 or FZTC01000019_1_171 or FZTC01000019_1_464 or FZTC01000019_1_53

Subsystem: 2,4-dinitrotoluene degradation